One subsystem of iJR904 (JBEI/jqmm), a genome-scale metabolic model of Escherichia coli str. K-12 substr. MG1655: 80 reactions and 64 genes.

1. ADP-D-glycero-D-manno-heptose epimerase, EC 5.1.3.20
   ADP D glycero D manno heptose => ADP L glycero D manno heptose  (cytosol)
   Genes: rfaD

2. D-alanine-D-alanine ligase (reversible), EC 6.3.2.4
   2 D Alanine + ATP <=> ADP + D Alanyl D alanine + H + Phosphate  (cytosol)
   Genes: ddlA or ddlB

3. UDP-N-acetylmuramoyl-L-alanyl-D-glutamyl-meso-2,6-diaminopimeloyl-D-alanyl-D-alanine synthetase, EC 6.3.2.15
   D Alanyl D alanine + ATP + UDP N acetylmuramoyl L alanyl D gamma glutamyl meso 2 6 diaminopimelate => ADP + H + Phosphate + UDP N acetylmuramoyl L alanyl D glutamyl meso 2 6 diaminopimeloyl D alanyl D alanine  (cytosol)
   Genes: murF

4. Phospho-N-acetylmuramoyl-pentapeptide-transferase (meso-2,6-diaminopimelate), EC 2.7.8.13
   Undecaprenyl phosphate + UDP N acetylmuramoyl L alanyl D glutamyl meso 2 6 diaminopimeloyl D alanyl D alanine => Undecaprenyl diphospho N acetylmuramoyl L alanyl D glutamyl meso 2 6 diaminopimeloyl D alanyl D alanine + UMP  (cytosol)
   Genes: mraY

5. UDP-N-acetylglucosamine-N-acetylmuramyl-(pentapeptide)pyrophosphoryl-undecaprenol N-acetylglucosamine transferase, EC 2.4.1.227
   UDP N acetyl D glucosamine + Undecaprenyl diphospho N acetylmuramoyl L alanyl D glutamyl meso 2 6 diaminopimeloyl D alanyl D alanine => H + Undecaprenyl diphospho N acetylmuramoyl N acetylglucosamine L ala D glu meso 2 6 diaminopimeloyl D ala D ala + UDP  (cytosol)
   Genes: murG

6. Peptidoglycan subunit synthesis
   Undecaprenyl diphospho N acetylmuramoyl N acetylglucosamine L ala D glu meso 2 6 diaminopimeloyl D ala D ala => H + Peptidoglycan subunit of Escherichia coli + Undecaprenyl diphosphate  (cytosol)

7. Undecaprenyl-diphosphatase, EC 3.6.1.27
   H2O + Undecaprenyl diphosphate => H + Phosphate + Undecaprenyl phosphate  (cytosol)

8. UDP-N-acetylglucosamine:undecaprenylphosphate N-acetylglucosamine -1-phosphate transferase
   UDP N acetyl D glucosamine + Undecaprenyl phosphate => UMP + Undecaprenyl diphospho N acetyl glucosamine  (cytosol)
   Genes: wecA

9. UDP-N-acetyl-D-mannosaminuronic acid transferase, EC 2.4.1.180
   UDP N acetyl D mannosaminouronate + Undecaprenyl diphospho N acetyl glucosamine => H + UDP + Undecaprenyl diphospho N acetylglucosamine N acetylmannosaminuronate  (cytosol)
   Genes: rffM

10. DTDP-N-4-acetamido-4,6-dideoxy-D-galactose transferase, EC 2.4.1.325
   dTDP 4 acetamido 4 6 dideoxy D galactose + Undecaprenyl diphospho N acetylglucosamine N acetylmannosaminuronate => dTDP + H + Undecaprenyl diphospho N acetylglucosamine N acetylmannosaminuronate N acetamido 4 6 dideoxy D galactose  (cytosol)
   Genes: wzyE

11. ECA polymerization (Ecoli)
   Undecaprenyl diphospho N acetylglucosamine N acetylmannosaminuronate N acetamido 4 6 dideoxy D galactose => Enterobacterial common antigen polysaccharide Ecoli + H + Undecaprenyl diphosphate  (cytosol)

12. Glucosamine-1-phosphate N-acetyltransferase, EC 2.3.1.157
   Acetyl CoA + D Glucosamine 1 phosphate => N Acetyl D glucosamine 1 phosphate + Coenzyme A + H  (cytosol)
   Genes: glmU

13. UDP-N-acetylglucosamine diphosphorylase, EC 2.7.7.23
   N Acetyl D glucosamine 1 phosphate + H + UTP => Diphosphate + UDP N acetyl D glucosamine  (cytosol)
   Genes: glmU

14. UAG2Ei, EC 5.1.3.14
   UDP N acetyl D glucosamine => UDP N acetyl D mannosamine  (cytosol)
   Genes: wecB

15. UDP-N-acetyl-D-mannosamine oxidoreductase, EC 1.1.1.336
   H2O + 2 Nicotinamide adenine dinucleotide + UDP N acetyl D mannosamine => 3 H + 2 Nicotinamide adenine dinucleotide reduced + UDP N acetyl D mannosaminouronate  (cytosol)
   Genes: wecC

16. UDP-N-acetylglucosamine acyltransferase, EC 2.3.1.129
   R 3 Hydroxytetradecanoyl acyl carrier protein + UDP N acetyl D glucosamine <=> acyl carrier protein + UDP 3 O 3 hydroxytetradecanoyl N acetylglucosamine  (cytosol)
   Genes: lpxA

17. Acyl-[acyl-carrier-protein] synthetase (n-C14:0), EC 6.2.1.20
   acyl carrier protein + ATP + tetradecanoate n C140 => AMP + Myristoyl ACP n C140ACP + Diphosphate  (cytosol)
   Genes: aas

18. Endotoxin Synthesis (myristoyl transferase), EC 2.3.1.243
   KDO 2 lipid IV A with laurate + Myristoyl ACP n C140ACP => acyl carrier protein + KDO 2 lipid A  (cytosol)
   Genes: lpxM

19. Acyl-[acyl-carrier-protein] synthetase  (n-C14:1), EC 6.2.1.20
   acyl carrier protein + ATP + tetradecenoate n C141 => AMP + Diphosphate + cis tetradec 7 enoyl acyl carrier protein n C141  (cytosol)
   Genes: aas

20. Acyl-[acyl-carrier-protein] synthetase  (n-C16:0), EC 6.2.1.20
   acyl carrier protein + ATP + Hexadecanoate n C160 => AMP + Palmitoyl ACP n C160ACP + Diphosphate  (cytosol)
   Genes: aas

21. Acyl-[acyl-carrier-protein] synthetase  (n-C16:1), EC 6.2.1.20
   acyl carrier protein + ATP + Hexadecenoate n C161 => AMP + cis hexadec 9 enoyl acyl carrier protein n C161 + Diphosphate  (cytosol)
   Genes: aas

22. Endotoxin Synthesis (palmitoleoyl ACP)
   cis hexadec 9 enoyl acyl carrier protein n C161 + KDO 2 lipid IV A => acyl carrier protein + KDO 2 lipid IV A with palmitoleoyl  (cytosol)
   Genes: lpxP

23. Acyl-[acyl-carrier-protein] synthetase  (n-C18:1), EC 6.2.1.20
   acyl carrier protein + ATP + octadecenoate n C181 => AMP + cis octadec 11 enoyl acyl carrier protein n C181 + Diphosphate  (cytosol)
   Genes: aas

24. Endotoxin Synthesis (myristoyl transferase)
   KDO 2 lipid IV A with palmitoleoyl + Myristoyl ACP n C140ACP => acyl carrier protein + cold adapted KDO 2 lipid A  (cytosol)
   Genes: lpxM

25. Lipopolysaccharide synthesis (Ecoli)
   3 ADP L glycero D manno heptose + 2 CDPethanolamine + 3 CMP 3 deoxy D manno octulosonate + KDO 2 lipid A + 2 UDPglucose => 3 ADP + 2 CDP + 3 CMP + 10 H + lipopolysaccharide Ecoli + 2 UDP  (cytosol)
   Genes: waaC and waaF and waaG and waaO and waaJ and waaL

26. UDP-3-O-acetylglucosamine deacetylase, EC 3.5.1.108
   H2O + UDP 3 O 3 hydroxytetradecanoyl N acetylglucosamine => Acetate + UDP 3 O 3 hydroxytetradecanoyl D glucosamine  (cytosol)
   Genes: lpxC

27. UDP-3-O-(3-hydroxymyristoyl)glucosamine acyltransferase, EC 2.3.1.191
   R 3 Hydroxytetradecanoyl acyl carrier protein + UDP 3 O 3 hydroxytetradecanoyl D glucosamine => acyl carrier protein + H + UDP 2 3 bis 3 hydroxytetradecanoyl glucosamine  (cytosol)
   Genes: lpxD

28. Lipid A disaccaride synthase, EC 2.4.1.182
   2 3 Bis 3 hydroxytetradecanoyl beta D glucosaminyl 1 phosphate + UDP 2 3 bis 3 hydroxytetradecanoyl glucosamine => H + Lipid A Disaccharide + UDP  (cytosol)
   Genes: lpxB

29. Tetraacyldisaccharide 4'kinase, EC 2.7.1.130
   ATP + Lipid A Disaccharide => ADP + H + 2 3 2 3 Tetrakis beta hydroxymyristoyl D glucosaminyl 1 6 beta D glucosamine 1 4 bisphosphate  (cytosol)
   Genes: lpxK

30. 3-deoxy-D-manno-octulosonic acid transferase, EC 2.4.99.12
   CMP 3 deoxy D manno octulosonate + 2 3 2 3 Tetrakis beta hydroxymyristoyl D glucosaminyl 1 6 beta D glucosamine 1 4 bisphosphate => CMP + H + KDO lipid IV A  (cytosol)
   Genes: waaA

31. 3-deoxy-D-manno-octulosonic acid transferase, EC 2.4.99.13
   CMP 3 deoxy D manno octulosonate + KDO lipid IV A => CMP + H + KDO 2 lipid IV A  (cytosol)
   Genes: waaA

32. Endotoxin Synthesis (lauroyl transferase), EC 2.3.1.241
   Dodecanoyl ACP n C120ACP + KDO 2 lipid IV A => acyl carrier protein + KDO 2 lipid IV A with laurate  (cytosol)
   Genes: lpxL

33. UDP-sugar hydrolase, EC 3.6.1.54
   H2O + UDP 2 3 bis 3 hydroxytetradecanoyl glucosamine => 2 H + 2 3 Bis 3 hydroxytetradecanoyl beta D glucosaminyl 1 phosphate + UMP  (cytosol)
   Genes: ushA

34. UDP-N-acetylglucosamine 1-carboxyvinyltransferase, EC 2.5.1.7
   Phosphoenolpyruvate + UDP N acetyl D glucosamine => Phosphate + UDP N acetyl 3 O 1 carboxyvinyl D glucosamine  (cytosol)
   Genes: murA

35. UDP-N-acetylenolpyruvoylglucosamine reductase, EC 1.1.1.158
   H + Nicotinamide adenine dinucleotide phosphate reduced + UDP N acetyl 3 O 1 carboxyvinyl D glucosamine => Nicotinamide adenine dinucleotide phosphate + UDP N acetylmuramate  (cytosol)
   Genes: murB

36. UDP-N-acetylmuramoyl-L-alanine synthetase, EC 6.3.2.8
   L Alanine + ATP + UDP N acetylmuramate => ADP + H + Phosphate + UDP N acetylmuramoyl L alanine  (cytosol)
   Genes: murC

37. UDP-N-acetylmuramoyl-L-alanyl-D-glutamate synthetase, EC 6.3.2.9
   ATP + D Glutamate + UDP N acetylmuramoyl L alanine => ADP + H + Phosphate + UDP N acetylmuramoyl L alanyl D glutamate  (cytosol)
   Genes: murD

38. UDP-N-acetylmuramoyl-L-alanyl-D-glutamyl-meso-2,6-diaminopimelate synthetase, EC 6.3.2.13
   meso 2 6 Diaminoheptanedioate + ATP + UDP N acetylmuramoyl L alanyl D glutamate => ADP + H + Phosphate + UDP N acetylmuramoyl L alanyl D gamma glutamyl meso 2 6 diaminopimelate  (cytosol)
   Genes: murE

39. Glucose-1-phosphate thymidylyltransferase, EC 2.7.7.24
   dTTP + D Glucose 1 phosphate + H => dTDPglucose + Diphosphate  (cytosol)
   Genes: rfbA or rffH

40. DTDPglucose 4,6-dehydratase, EC 4.2.1.46
   dTDPglucose => dTDP 4 dehydro 6 deoxy D glucose + H2O  (cytosol)
   Genes: rfbB or rffG

41. DTDP-4-amino-4,6-dideoxy-D-glucose transaminase, EC 2.6.1.33
   dTDP 4 dehydro 6 deoxy D glucose + L Glutamate => 2 Oxoglutarate + dTDP 4 amino 4 6 dideoxy D glucose  (cytosol)
   Genes: wecE

42. DTDP-4-amino-4,6-dideoxy-D-glucose acetyltransferase, EC 2.3.1.210
   Acetyl CoA + dTDP 4 amino 4 6 dideoxy D glucose => Coenzyme A + dTDP 4 acetamido 4 6 dideoxy D galactose + H  (cytosol)
   Genes: rffC

43. DTDP-4-dehydrorhamnose 3,5-epimerase, EC 5.1.3.13
   dTDP 4 dehydro 6 deoxy D glucose => dTDP 4 dehydro 6 deoxy L mannose  (cytosol)
   Genes: rfbC

44. DTDP-4-dehydrorhamnose reductase, EC 1.1.1.133
   dTDP 4 dehydro 6 deoxy L mannose + H + Nicotinamide adenine dinucleotide phosphate reduced => dTDP L rhamnose + Nicotinamide adenine dinucleotide phosphate  (cytosol)
   Genes: rfbD

45. UTP-glucose-1-phosphate uridylyltransferase (irreversible), EC 2.7.7.9
   D Glucose 1 phosphate + H + UTP => Diphosphate + UDPglucose  (cytosol)
   Genes: galU or galF

46. UDPglucose 6-dehydrogenase, EC 1.1.1.22
   H2O + 2 Nicotinamide adenine dinucleotide + UDPglucose => 3 H + 2 Nicotinamide adenine dinucleotide reduced + UDP D glucuronate  (cytosol)
   Genes: ugd

47. GDP-4-dehydro-6-deoxy-D-mannose epimerase, EC 5
   GDP 4 dehydro 6 deoxy D mannose => GDP 4 oxo L fucose  (cytosol)
   Genes: fcl

48. Glutamine-fructose-6-phosphate transaminase, EC 2.6.1.16
   D Fructose 6 phosphate + L Glutamine => D Glucosamine 6 phosphate + L Glutamate  (cytosol)
   Genes: glmS

49. Phosphoglucosamine mutase, EC 5.4.2.10
   D Glucosamine 1 phosphate <=> D Glucosamine 6 phosphate  (cytosol)
   Genes: glmM

50. Glutamate racemase, EC 5.1.1.3
   D Glutamate <=> L Glutamate  (cytosol)
   Genes: murI

51. GDP-D-mannose dehydratase, EC 4.2.1.47
   GDP D mannose => GDP 4 dehydro 6 deoxy D mannose + H2O  (cytosol)
   Genes: gmd

52. GDP-4-oxo-L-fucose reductase, EC 1.1.1.271
   GDP 4 oxo L fucose + H + Nicotinamide adenine dinucleotide phosphate reduced => GDP L fucose + Nicotinamide adenine dinucleotide phosphate  (cytosol)
   Genes: fcl

53. Glycerophosphodiester phosphodiesterase (Glycerophosphoserine), EC 3.1.4.46
   Glycerophosphoserine + H2O => Glycerol 3 phosphate + H + L Serine  (cytosol)
   Genes: glpQ

54. Glycerophosphodiester phosphodiesterase (Glycerophosphoinositol), EC 3.1.4.46
   sn Glycero 3 phospho 1 inositol + H2O => Glycerol 3 phosphate + H + myo Inositol  (cytosol)
   Genes: glpQ

55. 3-deoxy -D-manno-octulosonic -acid 8-phosphate synthase, EC 4.1.2.16
   D Arabinose 5 phosphate + H2O + Phosphoenolpyruvate => 3 Deoxy D manno octulosonate 8 phosphate + Phosphate  (cytosol)
   Genes: kdsA

56. 3-deoxy-manno-octulosonate-8-phosphatase, EC 3.1.3.45
   H2O + 3 Deoxy D manno octulosonate 8 phosphate => 3 Deoxy D manno 2 octulosonate + Phosphate  (cytosol)

57. 3-deoxy-manno-octulosonate cytidylyltransferase, EC 2.7.7.38
   CTP + 3 Deoxy D manno 2 octulosonate => CMP 3 deoxy D manno octulosonate + Diphosphate  (cytosol)
   Genes: kdsB

58. Mannose-1-phosphate guanylyltransferase (GDP), EC 2.7.7.22
   GDP + H + D Mannose 1 phosphate => GDP D mannose + Phosphate  (cytosol)
   Genes: cpsB

59. Myo-inositol 1-phosphatase, EC 3.1.3.25
   H2O + 1D myo Inositol 1 phosphate => myo Inositol + Phosphate  (cytosol)
   Genes: suhB

60. Ethanolamine phosphotransferase, EC 2.7.8.1
   CMP + H + 0.02 Phosphatidylethanolamine ecoli <=> 0.02 1 2 Diacylglycerol Ecoli + CDPethanolamine  (cytosol)

61. Diacylglycerol kinase, EC 2.7.1.107
   0.02 1 2 Diacylglycerol Ecoli + ATP => ADP + H + 0.02 phosphatidate Ecoli  (cytosol)
   Genes: dgkA

62. Phosphatidate phosphatase, EC 3.1.3.4
   H2O + 0.02 phosphatidate Ecoli => 0.02 1 2 Diacylglycerol Ecoli + Phosphate  (cytosol)

63. Phospholipase A (phosphatidylglycerol)
   H2O + 0.02 Phosphatidylglycerol Ecoli => 0.02 acyl glycerophosphoglycerol Ecoli + H + 0.36 Hexadecanoate n C160 + 0.07 Hexadecenoate n C161 + 0.5 octadecenoate n C181 + 0.02 tetradecanoate n C140 + 0.05 tetradecenoate n C141  (cytosol)
   Genes: pldA

64. Lysophospholipase L (acyl-glycerophosphoglycerol)
   0.02 acyl glycerophosphoglycerol Ecoli + H2O => Glycerophosphoglycerol + H + 0.36 Hexadecanoate n C160 + 0.07 Hexadecenoate n C161 + 0.5 octadecenoate n C181 + 0.02 tetradecanoate n C140 + 0.05 tetradecenoate n C141  (cytosol)
   Genes: pldB

65. Glycerophosphodiester phosphodiesterase (Glycerophosphoglycerol), EC 3.1.4.46
   Glycerophosphoglycerol + H2O => Glycerol + Glycerol 3 phosphate + H  (cytosol)
   Genes: glpQ

66. Lysophospholipase L (acyl transfer to phosphatidylglycerol)
   0.02 acyl glycerophosphoglycerol Ecoli + 0.02 Phosphatidylglycerol Ecoli => 0.02 acyl phosphatidylglycerol Ecoli + Glycerophosphoglycerol  (cytosol)
   Genes: pldB

67. Phosphlipase A (phosphatidylethanolamine)
   H2O + 0.02 Phosphatidylethanolamine ecoli => 0.02 acyl glycerophosphoethanolamine Ecoli + H + 0.36 Hexadecanoate n C160 + 0.07 Hexadecenoate n C161 + 0.5 octadecenoate n C181 + 0.02 tetradecanoate n C140 + 0.05 tetradecenoate n C141  (cytosol)
   Genes: pldA

68. Lysophospholipase L (acyl-glycerophosphoethanolamine)
   0.02 acyl glycerophosphoethanolamine Ecoli + H2O => sn Glycero 3 phosphoethanolamine + H + 0.36 Hexadecanoate n C160 + 0.07 Hexadecenoate n C161 + 0.5 octadecenoate n C181 + 0.02 tetradecanoate n C140 + 0.05 tetradecenoate n C141  (cytosol)
   Genes: pldB

69. Glycerophosphodiester phosphodiesterase (Glycerophosphoethanolamine), EC 3.1.4.46
   sn Glycero 3 phosphoethanolamine + H2O => Ethanolamine + Glycerol 3 phosphate + H  (cytosol)
   Genes: glpQ

70. Ethanolamine ammonia-lyase, EC 4.3.1.7
   Ethanolamine => Acetaldehyde + Ammonium  (cytosol)
   Genes: eutC and eutB

71. Lysophospholipase L (acyl transfer to phosphatidylglycerol)
   0.02 acyl glycerophosphoethanolamine Ecoli + 0.02 Phosphatidylglycerol Ecoli => 0.02 acyl phosphatidylglycerol Ecoli + sn Glycero 3 phosphoethanolamine  (cytosol)
   Genes: pldB

72. Phospholipase A (phosphatidylcholine)
   H2O + 0.02 Phosphatidylcholine Ecoli => 0.02 acyl glycerophosphocholine + H + 0.36 Hexadecanoate n C160 + 0.07 Hexadecenoate n C161 + 0.5 octadecenoate n C181 + 0.02 tetradecanoate n C140 + 0.05 tetradecenoate n C141  (cytosol)
   Genes: pldA

73. Lysophospholipase L (acyl-glycerophosphocholine)
   0.02 acyl glycerophosphocholine + H2O => sn Glycero 3 phosphocholine + H + 0.36 Hexadecanoate n C160 + 0.07 Hexadecenoate n C161 + 0.5 octadecenoate n C181 + 0.02 tetradecanoate n C140 + 0.05 tetradecenoate n C141  (cytosol)
   Genes: pldB

74. Glycerophosphodiester phosphodiesterase (Glycerophosphocholine), EC 3.1.4.46
   sn Glycero 3 phosphocholine + H2O => Choline + Glycerol 3 phosphate + H  (cytosol)
   Genes: glpQ

75. Lysophospholipase L (acyl transfer to phosphatidylglycerol)
   0.02 acyl glycerophosphocholine + 0.02 Phosphatidylglycerol Ecoli => 0.02 acyl phosphatidylglycerol Ecoli + sn Glycero 3 phosphocholine  (cytosol)
   Genes: pldB

76. Sedoheptulose 7-phosphate isomerase, EC 5.3.1.28
   Sedoheptulose 7 phosphate => D Glycero D manno heptose 7 phosphate  (cytosol)
   Genes: gmhA

77. D-glycero-D-manno-heptose 7-phosphate kinase
   ATP + D Glycero D manno heptose 7 phosphate => ADP + D Glycero D manno heptose 1 7 bisphosphate + H  (cytosol)
   Genes: hldE

78. D-glycero-D-manno-heptose 1,7-bisphosphate phosphatase
   D Glycero D manno heptose 1 7 bisphosphate + H2O => D Glycero D manno heptose 1 phosphate + Phosphate  (cytosol)
   Genes: gmhB

79. D-glycero-D-manno-hepose 1-phosphate adenyltransferase, EC 2.7.7.70
   ATP + D Glycero D manno heptose 1 phosphate + H => ADP D glycero D manno heptose + Diphosphate  (cytosol)
   Genes: hldE

80. UDPgalactopyranose mutase, EC 5.4.99.9
   UDPgalactose => UDP D galacto 1 4 furanose  (cytosol)
   Genes: glf

Subsystem: Cell Envelope Biosynthesis